A KEGG organism pathway
Organism: Listeria monocytogenes FSL R2-561 (Prokaryotes > Bacteria > Bacilli > Listeria)
Genes are placed on KEGG's reference pathway by orthology. The organism may not use every step.

[Interactions and regulation (reference wiring, genes placed by orthology)]
* LMKG_02279 [agrC] activates LMKG_02278 [agrA] by phosphorylation.
* LMKG_02278 [agrA] induces expression of LMKG_02278 [agrA], LMKG_02279 [agrC] and LMKG_02281 [agrB].
* LMKG_00933 [luxS] is linked to R-THMF (relation type not given).
* LMKG_02281 [agrB] is linked to LMKG_02279 [agrC] via GBAP.

[Genes]
* LMKG_00933: autoinducer-2 production protein LuxS [K07173; EC 4.4.1.21]
* LMKG_00926: RNA-binding protein Hfq [K03666]
* LMKG_00567: anthranilate synthase component I [K01657; EC 4.1.3.27]
* LMKG_00568: anthranilate synthase component II [K01658; EC 4.1.3.27]
* LMKG_02165: DNA-binding response regulator KdpE [K07667]
* LMKG_01462: glutamate decarboxylase [K01580; EC 4.1.1.15]
* LMKG_02802: glutamate decarboxylase beta [K01580; EC 4.1.1.15]
* LMKG_02705: glutamate decarboxylase gamma [K01580; EC 4.1.1.15]
* LMKG_02803: amino acid antiporter [K20265]
* LMKG_02292: amino acid permease [K20265]
* LMKG_01461: amino acid antiporter [K20265]
* LMKG_01718: conserved hypothetical protein [K09936]
* LMKG_01717: integral membrane protein [K09936]
* LMKG_02281: accessory gene regulator protein B [K07813]
* LMKG_02279: accessory gene regulator protein C [K07706; EC 2.7.13.3]
* LMKG_02278: accessory gene regulator protein A [K07707]
* LMKG_02773: listeriolysin O [K11031]
* LMKG_00113: peptide binding protein OppA [K15580]
* LMKG_00114: oligopeptide ABC transporter [K15581]
* LMKG_00115: oligopeptide ABC transporter [K15582]
* LMKG_00116: oligopeptide transport ATP-binding protein oppD [K15583]
* LMKG_00117: oligopeptide transport ATP-binding protein oppF [K10823]
* LMKG_02190: oligopeptide ABC transporter [K02035]
* LMKG_03069: oligopeptide ABC transporter, periplasmic oligopeptide-binding protein [K02035]
* LMKG_02943: oligopeptide ABC transporter, periplasmic oligopeptide-binding protein [K02035]
* LMKG_02189: oligopeptide transport system permease AppB [K02033]
* LMKG_02188: oligopeptide ABC transporter [K02034]
* LMKG_01654: conserved hypothetical protein [K02034]
* LMKG_01357: tagatose 1,6-diphosphate aldolase [K01635; EC 4.1.2.40]
* LMKG_02339: stage III sporulation protein J [K03217]
* LMKG_00837: SpoJ family protein [K03217]
* LMKG_02833: competence transcription factor [K02250]
* LMKG_00684: protein-export membrane protein SecDF [K12257]
* LMKG_01681: preprotein translocase subunit SecE [K03073]
* LMKG_02685: preprotein translocase subunit SecG [K03075]
* LMKG_02893: RNA polymerase sigma factor SigB [K03076]
* LMKG_00682: preprotein translocase [K03210]
* LMKG_01311: protein translocase subunit secA 2 [K03070; EC 7.4.2.8]
* LMKG_02528: translocase binding subunit [K03070; EC 7.4.2.8]
* LMKG_00536: cell division ABC transporter [K03110]
* LMKG_00538: signal recognition particle protein [K03106; EC 3.6.5.4]
* LMKG_02522: DNA-binding response regulator [K07692]
* LMKG_02770: plcB protein [K01114; EC 3.1.4.3]

The pathway described above: Quorum sensing - Listeria monocytogenes FSL R2-561
KEGG pathway lmg02024
Class: Cellular Processes > Cellular community - prokaryotes
